Glycolysis/gluconeogenesis in Salmonella enterica enterica sv Typhimurium LT2
Subsystem of AGORA2 Salmonella enterica enterica sv Typhimurium LT2, a genome-scale metabolic model of Salmonella enterica enterica sv Typhimurium LT2, version 2.01. It holds 35 reactions and 37 genes.

1. 6-phospho-beta-glucosidase (6PHBG), EC 3.2.1.86
   H2O + Salicin 6-phosphate -> 2-(Hydroxymethyl)phenol + D-Glucose 6-phosphate  (cytosol)
   Genes: 99287.1.peg.2944

2. alpha-D-Glucose 6-phosphate ketol-isomerase (G6PI), EC 5.3.1.9
   D-Glucose 6-phosphate <-> beta-D-glucose 6-phosphate  (cytosol)
   Genes: 99287.1.peg.4059

3. beta-D-Glucose 6-phosphate ketol-isomerase (G6PI3), EC 5.3.1.9
   beta-D-glucose 6-phosphate <-> D-Fructose 6-phosphate  (cytosol)
   Genes: 99287.1.peg.4059

4. Phosphofructokinase (PFK), EC 2.7.1.11
   ATP + D-Fructose 6-phosphate -> ADP + D-Fructose 1,6-bisphosphate + H+  (cytosol)
   Genes: 99287.12.1409_23.peg or 99287.12.4282_22.peg

5. Fructose-Bisphosphate Aldolase (FBA), EC 4.1.2.13
   D-Fructose 1,6-bisphosphate <-> Dihydroxyacetone phosphate + Glyceraldehyde 3-phosphate  (cytosol)
   Genes: 99287.12.2266_4.peg or 99287.12.3251_5.peg or 99287.12.4000_5.peg

6. Triose-Phosphate Isomerase (TPI), EC 5.3.1.1
   Dihydroxyacetone phosphate <-> Glyceraldehyde 3-phosphate  (cytosol)
   Genes: 99287.12.4301_45.peg

7. Glyceraldehyde-3-Phosphate Dehydrogenase (GAPD), EC 1.2.1.12, 1.2.1.59
   Glyceraldehyde 3-phosphate + NAD+ + phosphate <-> 3-Phospho-D-glyceroyl phosphate + H+ + NADH  (cytosol)

8. Acylphosphatase (ACYP), EC 3.6.1.7
   3-Phospho-D-glyceroyl phosphate + H2O -> 3-Phospho-D-glycerate + H+ + phosphate  (cytosol)
   Genes: 99287.1.peg.1050

9. Phosphoglycerate Kinase (PGK), EC 2.7.2.3
   3-Phospho-D-glycerate + ATP <-> 3-Phospho-D-glyceroyl phosphate + ADP  (cytosol)
   Genes: 99287.12.3252_30.peg

10. Phosphoglycerate Mutase (PGM), EC 5.4.2.1, 5.4.2.11, 5.4.2.12
   D-Glycerate 2-phosphate <-> 3-Phospho-D-glycerate  (cytosol)
   Genes: 99287.12.3917_34.peg or 99287.12.4828_33.peg or 99287.12.805_33.peg

11. Fructose-Bisphosphatase (FBP), EC 3.1.3.11
   D-Fructose 1,6-bisphosphate + H2O -> D-Fructose 6-phosphate + phosphate  (cytosol)
   Genes: 99287.12.4305_10.peg or 99287.12.4642_8.peg

12. Glucose-6-Phosphate Isomerase (PGI), EC 5.3.1.9
   D-Glucose 6-phosphate <-> D-Fructose 6-phosphate  (cytosol)
   Genes: 99287.12.4441_27.peg

13. Phosphoglucomutase (PGMT), EC 5.4.2.2, 5.4.2.5, 5.4.2.8
   D-Glucose 1-phosphate <-> D-Glucose 6-phosphate  (cytosol)
   Genes: 99287.1.peg.671

14. Salicin 6 phosphate glucohydrolase (6PHBG2), EC 3.2.1.86
   H2O + Salicin 6-phosphate -> 2-(Hydroxymethyl)phenol + beta-D-glucose 6-phosphate  (cytosol)
   Genes: 99287.1.peg.2944

15. Arbutin 6-phosphate glucohydrolase (AB6PGH), EC 3.2.1.86
   Arbutin 6-phosphate + H2O -> D-Glucose 6-phosphate + Hydroquinone  (cytosol)
   Genes: 99287.1.peg.2944

16. Arbutin 6-phosphate glucohydrolase (AB6PGH2), EC 3.2.1.86
   Arbutin 6-phosphate + H2O -> beta-D-glucose 6-phosphate + Hydroquinone  (cytosol)
   Genes: 99287.1.peg.2944

17. alcohol dehydrogenase (ethanol) (ALCD2x), EC 1.1.1.1, 1.1.1.71
   Ethanol + NAD+ <-> Acetaldehyde + H+ + NADH  (cytosol)
   Genes: 99287.1.peg.1516 or 99287.1.peg.1693 or 99287.1.peg.4314

18. Aldehyde Dehydrogenase (Acetaldehyde, NAD) (ALDD2x), EC 1.2.1.3, 1.2.1.5
   Acetaldehyde + H2O + NAD+ -> Acetate + 2 H+ + NADH  (cytosol)
   Genes: 99287.1.peg.3020

19. Acetyl Coenzyme A Synthetase (ACS), EC 6.2.1.1
   Acetate + ATP + CoA -> Acetyl-CoA + AMP + Diphosphate  (cytosol)
   Genes: 99287.1.peg.4113

20. pyruvate dehydrogenase (dihydrolipoamide) reversible (PDHbr), EC 2.3.1.12
   S-Acetyldihydrolipoamide + CoA <-> Acetyl-CoA + dihydrolipoamide  (cytosol)
   Genes: 99287.1.peg.151

21. pyruvate dehydrogenase (dihydrolipoamide dehydrogenase) (PDHc), EC 1.8.1.4
   dihydrolipoamide + NAD+ -> H+ + lipoamide + NADH  (cytosol)
   Genes: 99287.1.peg.152 or 99287.1.peg.152 or 99287.1.peg.544

22. Thiamin diphosphate carboxylase (THMPPC)
   Acetaldehyde + Thiamine diphosphate <-> Hydroxy ethyl Thiamin diphosphate  (cytosol)
   Genes: 99287.1.peg.2327

23. aldehyde dehydrogenase D glyceraldehyde NAD (ALDD8x)
   D-Glyceraldehyde + H2O + NAD+ -> D-glycerate + 2 H+ + NADH  (cytosol)
   Genes: 99287.1.peg.3020

24. 6-phospho-beta-glucosidase (BGLA1), EC 3.2.1.86
   6-Phospho-beta-D-glucosyl-(1,4)-D-glucose + H2O -> D-Glucose 6-phosphate + D-glucose  (cytosol)
   Genes: 99287.1.peg.2944

25. Glucose-1-phosphatase (G1PP), EC 3.1.3.10
   D-Glucose 1-phosphate + H2O <-> D-glucose + phosphate  (cytosol)
   Genes: 99287.1.peg.1083

26. aldose 1-epimerase (glucose), reversible (GALM1r), EC 5.1.3.3
   beta D-glucose <-> D-glucose  (cytosol)
   Genes: 99287.1.peg.740

27. Hexokinase (D-Glucose:ATP) (HEX1), EC 2.7.1.1, 2.7.1.2
   ATP + D-glucose -> ADP + D-Glucose 6-phosphate + H+  (cytosol)
   Genes: 99287.1.peg.2325

28. Enolase (ENO), EC 4.2.1.11
   D-Glycerate 2-phosphate <-> H2O + Phosphoenolpyruvate  (cytosol)
   Genes: 99287.12.3122_3.peg

29. Pyruvate Kinase (PYK), EC 2.7.1.40
   ADP + H+ + Phosphoenolpyruvate -> ATP + Pyruvate  (cytosol)
   Genes: 99287.12.1461_36.peg or 99287.12.2002_36.peg

30. L-Lactate Dehydrogenase (LDH_L), EC 1.1.1.27
   L-lactate + NAD+ <-> H+ + NADH + Pyruvate  (cytosol)
   Genes: 99287.1.peg.3570

31. phosphoenolpyruvate synthase (PPS), EC 2.7.9.2
   ATP + H2O + Pyruvate -> AMP + 2 H+ + Phosphoenolpyruvate + phosphate  (cytosol)
   Genes: 99287.1.peg.1306

32. fructose-1-phosphate kinase (FRUK), EC 2.7.1.56
   ATP + D-Fructose 1-phosphate -> ADP + D-Fructose 1,6-bisphosphate + H+  (cytosol)
   Genes: 99287.1.peg.2130

33. glucose-1-phosphate adenylyltransferase (GLGC), EC 2.7.7.27
   ATP + D-Glucose 1-phosphate + H+ -> ADP alpha-D-glucoside(2-) + Diphosphate  (cytosol)
   Genes: 99287.1.peg.3414

34. ATPD-glucose 6-phosphotransferase (HEXb), EC 2.7.1.1
   ATP + beta D-glucose -> ADP + beta-D-glucose 6-phosphate + H+  (cytosol)
   Genes: 99287.1.peg.2325

35. Phosphofructokinase (PFK_2), EC 2.7.1.11
   ATP + D-Tagatose 6-phosphate -> ADP + H+ + D-Tagatose 1,6-biphosphate  (cytosol)
   Genes: 99287.1.peg.2130 or 99287.1.peg.3916

Genes: 99287.1.peg.2944, 99287.1.peg.4113, 99287.1.peg.1050, 99287.1.peg.1516, 99287.1.peg.1693, 99287.1.peg.4314, 99287.1.peg.3020, 99287.12.3122_3.peg, 99287.12.2266_4.peg, 99287.12.3251_5.peg, 99287.12.4000_5.peg, 99287.12.4305_10.peg, 99287.12.4642_8.peg, 99287.1.peg.2130, 99287.1.peg.1083, 99287.1.peg.4059, 99287.1.peg.740, 99287.1.peg.3414, 99287.1.peg.2325, 99287.1.peg.3570, 99287.1.peg.151, 99287.1.peg.152, 99287.1.peg.544, 99287.12.1409_23.peg, 99287.12.4282_22.peg, 99287.1.peg.3916, 99287.12.4441_27.peg, 99287.12.3252_30.peg, 99287.12.3917_34.peg, 99287.12.4828_33.peg, 99287.12.805_33.peg, 99287.1.peg.671, 99287.1.peg.1306, 99287.12.1461_36.peg, 99287.12.2002_36.peg, 99287.1.peg.2327, 99287.12.4301_45.peg